A KEGG organism pathway
Organism: Xylella fastidiosa Temecula1 (Prokaryotes > Bacteria > other Gammaproteobacteria > Xylella)
Projected from a reference pathway through KEGG orthologs, so not all of it need apply to this organism.

## Reaction sequence 1
1) Pyruvate => (S)-2-Acetolactate. (S)-2-Acetolactate + CO2 <=> 2 Pyruvate (R00226, EC 2.2.1.6). Catalysed by acetolactate synthase I/II/III large subunit: ilvG (PD_1044); acetolactate synthase II small subunit: ilvM (PD_1045).
2) (S)-2-Acetolactate <=> 3-Hydroxy-3-methyl-2-oxobutanoic acid (R05071, EC 1.1.1.86). Catalysed by ketol-acid reductoisomerase: ilvC (PD_1043).
3) 3-Hydroxy-3-methyl-2-oxobutanoic acid <=> (R)-2,3-Dihydroxy-3-methylbutanoate. (R)-2,3-Dihydroxy-3-methylbutanoate + NADP+ <=> 3-Hydroxy-3-methyl-2-oxobutanoic acid + NADPH + H+ (R04440, EC 1.1.1.86). Catalysed by ketol-acid reductoisomerase: ilvC.
Alternative to steps 2-3: (S)-2-Acetolactate => (R)-2,3-Dihydroxy-3-methylbutanoate. (R)-2,3-Dihydroxy-3-methylbutanoate + NADP+ <=> (S)-2-Acetolactate + NADPH + H+ (R04439, EC 1.1.1.86). Catalysed by ketol-acid reductoisomerase: ilvC.
4) (R)-2,3-Dihydroxy-3-methylbutanoate => 3-Methyl-2-oxobutanoic acid. (R)-2,3-Dihydroxy-3-methylbutanoate <=> 3-Methyl-2-oxobutanoic acid + H2O (R04441, EC 4.2.1.9). Catalysed by dihydroxy-acid dehydratase: ilvD (PD_0074).
5) 3-Methyl-2-oxobutanoic acid => L-Valine. L-Valine + 2-Oxoglutarate <=> 3-Methyl-2-oxobutanoic acid + L-Glutamate (R01214, EC 2.6.1.42). Catalysed by branched-chain amino acid aminotransferase: ilvE (PD_0810).
6) New starting compound: 2-Oxobutanoate => (S)-2-Aceto-2-hydroxybutanoate. Pyruvate + 2-Oxobutanoate <=> (S)-2-Aceto-2-hydroxybutanoate + CO2 (R08648, EC 2.2.1.6). Catalysed by acetolactate synthase I/II/III large subunit: ilvG; acetolactate synthase II small subunit: ilvM.
7) (S)-2-Aceto-2-hydroxybutanoate <=> (R)-3-Hydroxy-3-methyl-2-oxopentanoate (R05069, EC 1.1.1.86). Catalysed by ketol-acid reductoisomerase: ilvC.
8) (R)-3-Hydroxy-3-methyl-2-oxopentanoate <=> (R)-2,3-Dihydroxy-3-methylpentanoate. (R)-2,3-Dihydroxy-3-methylpentanoate + NADP+ <=> (R)-3-Hydroxy-3-methyl-2-oxopentanoate + NADPH + H+ (R05068, EC 1.1.1.86). Catalysed by ketol-acid reductoisomerase: ilvC.
9) (R)-2,3-Dihydroxy-3-methylpentanoate => (S)-3-Methyl-2-oxopentanoic acid. (R)-2,3-Dihydroxy-3-methylpentanoate <=> (S)-3-Methyl-2-oxopentanoic acid + H2O (R05070, EC 4.2.1.9). Catalysed by dihydroxy-acid dehydratase: ilvD.
10) (S)-3-Methyl-2-oxopentanoic acid => L-Isoleucine. L-Isoleucine + 2-Oxoglutarate <=> (S)-3-Methyl-2-oxopentanoic acid + L-Glutamate (R02199, EC 2.6.1.42). Catalysed by branched-chain amino acid aminotransferase: ilvE.

## Reaction sequence 2
1) 3-Methyl-2-oxobutanoic acid + Acetyl-CoA => alpha-Isopropylmalate. alpha-Isopropylmalate + CoA <=> Acetyl-CoA + 3-Methyl-2-oxobutanoic acid + H2O (R01213, EC 2.3.3.13). Catalysed by 2-isopropylmalate synthase: leuA (PD_1047).
2) alpha-Isopropylmalate <=> (2R,3S)-3-Isopropylmalate. alpha-Isopropylmalate <=> 2-Isopropylmaleate + H2O (R03968, EC 4.2.1.33). Catalysed by 3-isopropylmalate/(R)-2-methylmalate dehydratase large subunit: leuC (PD_1399); 3-isopropylmalate/(R)-2-methylmalate dehydratase small subunit: leuD (PD_1398). Then: (2R,3S)-3-Isopropylmalate <=> 2-Isopropylmaleate + H2O (R04001, EC 4.2.1.33). Catalysed by 3-isopropylmalate/(R)-2-methylmalate dehydratase large subunit: leuC; 3-isopropylmalate/(R)-2-methylmalate dehydratase small subunit: leuD.
3) (2R,3S)-3-Isopropylmalate => 4-Methyl-2-oxopentanoate. (2R,3S)-3-Isopropylmalate + NAD+ <=> (2S)-2-Isopropyl-3-oxosuccinate + NADH + H+ (R04426, EC 1.1.1.85). Catalysed by 3-isopropylmalate dehydrogenase: leuB (PD_1397). Then: 4-Methyl-2-oxopentanoate + CO2 <=> (2S)-2-Isopropyl-3-oxosuccinate (R01652). Non-enzymatic.

## Reaction sequence 3 (genes listed for only part of it)
1) Pyruvate => (R)-2-Methylmalate. Reaction R07399. No gene is listed for this step.
2) (R)-2-Methylmalate => 2-Methylmaleate. (R)-2-Methylmalate <=> 2-Methylmaleate + H2O (R03896, EC 4.2.1.35). Catalysed by 3-isopropylmalate/(R)-2-methylmalate dehydratase large subunit: leuC; 3-isopropylmalate/(R)-2-methylmalate dehydratase small subunit: leuD.
3) 2-Methylmaleate => D-erythro-3-Methylmalate. 2-Methylmaleate + H2O <=> D-erythro-3-Methylmalate (R03898, EC 4.2.1.35). Catalysed by 3-isopropylmalate/(R)-2-methylmalate dehydratase large subunit: leuC; 3-isopropylmalate/(R)-2-methylmalate dehydratase small subunit: leuD.
4) D-erythro-3-Methylmalate => 2-Oxobutanoate. 2-Oxobutanoate + CO2 + NADH + H+ <=> D-erythro-3-Methylmalate + NAD+ (R00994, EC 1.1.1.85). Catalysed by 3-isopropylmalate dehydrogenase: leuB.

## Further reactions
L-Threonine => 2-Oxobutanoate. L-Threonine <=> 2-Oxobutanoate + Ammonia (R00996, EC 4.3.1.19). Catalysed by threonine dehydratase: tdcB (PD_1046).
3-Methyl-2-oxobutanoic acid <=> L-Valine. L-Valine + Pyruvate <=> 3-Methyl-2-oxobutanoic acid + L-Alanine (R01215, EC 2.6.1.66). Catalysed by alanine-synthesizing transaminase: aspC (PD_1411).
L-Leucine <=> 4-Methyl-2-oxopentanoate. L-Leucine + 2-Oxoglutarate <=> 4-Methyl-2-oxopentanoate + L-Glutamate (R01090, EC 2.6.1.42). Catalysed by branched-chain amino acid aminotransferase: ilvE.

## Compounds on the reference map, across all species
Pyruvate; Acetyl-CoA; 2-Oxobutanoate; L-Leucine; 3-Methyl-2-oxobutanoic acid; L-Valine; L-Threonine; 4-Methyl-2-oxopentanoate; L-Isoleucine; (S)-3-Methyl-2-oxopentanoic acid; 2-Methylmaleate; alpha-Isopropylmalate; (R)-2-Methylmalate; 2-Isopropylmaleate; 3-Hydroxy-3-methyl-2-oxobutanoic acid; (2S)-2-Isopropyl-3-oxosuccinate; (R)-2,3-Dihydroxy-3-methylbutanoate; (2R,3S)-3-Isopropylmalate; (S)-2-Aceto-2-hydroxybutanoate; (R)-2,3-Dihydroxy-3-methylpentanoate; (S)-2-Acetolactate; D-erythro-3-Methylmalate; (R)-3-Hydroxy-3-methyl-2-oxopentanoate

The pathway described above: Valine, leucine and isoleucine biosynthesis - Xylella fastidiosa Temecula1
KEGG pathway xft00290
Class: Metabolism > Amino acid metabolism

## Modules complete in this genome
Valine/isoleucine biosynthesis, pyruvate => valine / 2-oxobutanoate => isoleucine (M00019)
Isoleucine biosynthesis, threonine => 2-oxobutanoate => isoleucine (M00570)
Leucine biosynthesis, 2-oxoisovalerate => 2-oxoisocaproate (M00432)

## Related pathways
Glycine, serine and threonine metabolism; Valine, leucine and isoleucine degradation; Pyruvate metabolism
